One subsystem of AGORA 1.03 Corynebacterium tuberculostearicum SK141, a genome-scale metabolic model of Corynebacterium tuberculostearicum SK141: 3 reactions and 5 genes.

1. Formate Dehydrogenase, EC 1.2.1.2
   Formate + NAD+ → CO2 + NADH  (cytosol)
   Genes: g.2253.peg.1527 or g.2253.peg.1097 or g.2253.peg.780

2. Glyoxylate Oxidase
   glyoxylate + H2O + NAD+ → 2 H+ + NADH + oxalate(2-)  (cytosol)
   Genes: g.2253.peg.700

3. Glycerate Kinase, EC 2.7.1.165, 2.7.1.31
   ATP + D-glycerate → D-Glycerate 2-phosphate + ADP + H+  (cytosol)
   Genes: g.2253.peg.1244

Subsystem: Glyoxylate and dicarboxylate metabolism